Cardiolipin Biosynthesis CL(i-14:0/i-16:0/a-17:0/i-13:0)[rac] (SMP0517223, PW544689)

Organism: Mus musculus
Category: Metabolite Pathway / Metabolic
Propagated by homology from PW464208

Description
Cardiolipin (CL) is an important component of the inner mitochondrial membrane where it constitutes about 20% of the total lipid composition. It is essential for the optimal function of numerous enzymes that are involved in mitochondrial energy metabolism (Wikipedia). Cardiolipin biosynthesis occurs mainly in the mitochondria, but there also exists an alternative synthesis route for CDP-diacylglycerol that takes place in the endoplasmic reticulum. This second route may supplement this pathway. All membrane-localized enzymes are coloured dark green in the image. First, dihydroxyacetone phosphate (or glycerone phosphate) from glycolysis is used by the cytosolic enzyme glycerol-3-phosphate dehydrogenase [NAD(+)] to synthesize sn-glycerol 3-phosphate. Second, the mitochondrial outer membrane enzyme glycerol-3-phosphate acyltransferase esterifies an acyl-group to the sn-1 position of sn-glycerol 3-phosphate to form 1-acyl-sn-glycerol 3-phosphate (lysophosphatidic acid or LPA). Third, the enzyme 1-acyl-sn-glycerol-3-phosphate acyltransferase converts LPA into phosphatidic acid (PA or 1,2-diacyl-sn-glycerol 3-phosphate) by esterifying an acyl-group to the sn-2 position of the glycerol backbone. PA is then transferred to the inner mitochondrial membrane to continue cardiolipin synthesis. Fourth, magnesium-dependent phosphatidate cytidylyltransferase catalyzes the conversion of PA into CDP-diacylglycerol. Fifth, CDP-diacylglycerol--glycerol-3-phosphate 3-phosphatidyltransferase synthesizes phosphatidylglycerophosphate (PGP). Sixth, phosphatidylglycerophosphatase and protein-tyrosine phosphatase dephosphorylates PGP to form phosphatidylglycerol (PG). Last, cardiolipin synthase catalyzes the synthesis of cardiolipin by transferring a phosphatidyl group from a second CDP-diacylglycerol to PG. It requires a divalent metal cation cofactor.

Proteins
Glycerol-3-phosphate dehydrogenase [NAD(+)], cytoplasmic (Gpd1, P13707); Glycerol-3-phosphate dehydrogenase [NAD(+)], cytoplasmic (Gpd1, Q5DTS5); 1-Acyl-sn-glycerol-3-phosphate acyltransferase epsilon (Agpat5, Q9D1E8); 1-acyl-sn-glycerol-3-phosphate acyltransferase epsilon (Agpat5, Q8CGN6); Phosphatidate cytidylyltransferase 2 (Cds2, Q99L43); Phosphatidate cytidylyltransferase 2 (Cds2, Q6NSU1); CDP-diacylglycerol--glycerol-3-phosphate 3-phosphatidyltransferase, mitochondrial (Pgs1, Q8BHF7); CDP-diacylglycerol--glycerol-3-phosphate 3-phosphatidyltransferase, mitochondrial (Pgs1, Q8R4R7); Phosphatidylglycerophosphatase and protein-tyrosine phosphatase 1 (Ptpmt1, Q66GT5); Phosphatidylglycerophosphatase and protein-tyrosine phosphatase 1 (Ptpmt1, Q9D622); Glycerol-3-phosphate acyltransferase; Cardiolipin synthase

Genes in the diagram
Gpam, Crls1

Metabolites
CDP-DG(a-17:0/i-13:0); CDP-DG(i-14:0/i-16:0); Coenzyme A; Cytidine monophosphate; Cytidine triphosphate; Dihydroxyacetone phosphate; Glycerol 3-phosphate; Hydrogen Ion; Isohexadecanoyl-CoA; Isotetradecanoyl-CoA; LysoPA(i-14:0/0:0); NAD; NADH; PA(i-14:0/i-16:0); PG(16:0/16:0); PGP(i-14:0/i-16:0); Phosphate; Pyrophosphate; Water

Reactions among these elements
1. Dihydroxyacetone phosphate + NADH => Glycerol 3-phosphate + NAD; catalyst: Glycerol-3-phosphate dehydrogenase [NAD(+)], cytoplasmic (Gpd1)
2. Isotetradecanoyl-CoA + Glycerol 3-phosphate => Coenzyme A + LysoPA(i-14:0/0:0); catalyst: Glycerol-3-phosphate acyltransferase
3. LysoPA(i-14:0/0:0) + Isohexadecanoyl-CoA => PA(i-14:0/i-16:0) + Coenzyme A; catalyst: 1-Acyl-sn-glycerol-3-phosphate acyltransferase epsilon
4. Cytidine triphosphate + PA(i-14:0/i-16:0) => Pyrophosphate + CDP-DG(i-14:0/i-16:0); catalyst: Phosphatidate cytidylyltransferase 2
5. CDP-DG(i-14:0/i-16:0) + Glycerol 3-phosphate => PGP(i-14:0/i-16:0) + Cytidine monophosphate; catalyst: CDP-diacylglycerol--glycerol-3-phosphate 3-phosphatidyltransferase, mitochondrial

References
PMID 3027100, PMID 3755721, PMID 3015943, PMID 1721057, PMID 16682971, PMID 16141072